Tetracycline biosynthesis in Brevundimonas subvibrioides (strain ATCC 15264 / DSM 4735 / LMG 14903 / NBRC 16000 / CB 81)
Subsystem of Path2Models BMID000000140284, a genome-scale metabolic model of Brevundimonas subvibrioides (strain ATCC 15264 / DSM 4735 / LMG 14903 / NBRC 16000 / CB 81). It holds 1 reaction and 4 genes.
The model assigns no subsystems; reactions are grouped by the KEGG pathway of their KEGG reaction, so a group may be only a fragment of its pathway. Arrows are two-way because the pipeline did not curate directions.

- H(+) + malonyl-CoA(5-) + ADP + phosphate <-> acetyl-CoA(4-) + ATP + bicarbonate in the intracellular. Acetyl-CoA:carbon-dioxide ligase (ADP-forming) (EC 6.4.1.2), encoded by Bresu_2202 or Bresu_2203 or Bresu_2393 or Bresu_3220.